One subsystem of KBase model GCF_000011305.1, a genome-scale metabolic model of Corynebacterium efficiens YS-314: 9 reactions and 8 genes.
The model file names no subsystems; reactions are grouped by the subsystem or pathway that their identifiers have in BiGG, VMH, KEGG or MetaCyc, so a group may be only a fragment of its pathway.

- CoA + N-Succinyl-L-2-amino-6-oxopimelate → H2O + Succinyl-CoA + tetrahydrodipicolinate in the cytosol. Succinyl-CoA:2,3,4,5-tetrahydropyridine-2,6-dicarboxylate N-succinyltransferase (EC 2.3.1.117), encoded by CE_RS05890 and CE_RS05900. KEGG R04365.
- L-2-Amino-6-oxopimelate ⇌ H2O + H+ + tetrahydrodipicolinate in the cytosol. rxn03012 (EC 3.5.99.-), no gene assigned. KEGG R04336.
- H2O + N-Succinyl-L-2,6-diaminopimelate ⇌ Succinate + LL-2,6-Diaminopimelate in the cytosol. N-Succinyl-LL-2,6-diaminoheptanedioate amidohydrolase (EC 3.5.1.18), encoded by CE_RS05905. KEGG R02734.
- LL-2,6-Diaminopimelate ⇌ meso-2,6-Diaminopimelate in the cytosol. LL-2,6-Diaminoheptanedioate 2-epimerase (EC 5.1.1.7), encoded by CE_RS09175. KEGG R02735.
- ATP + meso-2,6-Diaminopimelate + UDP-N-acetylmuramoyl-L-alanyl-D-glutamate → ADP + Phosphate + H+ + UDP-N-acetylmuramoyl-L-alanyl-D-gamma-glutamyl-meso-2-6-diaminopimelate in the cytosol. UDP-N-acetylmuramoyl-L-alanyl-D-glutamate:(L)-meso-2,6-diaminoheptanedioate gamma-ligase (ADP-forming) (EC 6.3.2.13), encoded by CE_RS10215. KEGG R02788.
- ATP + Ala-Ala + UDP-N-acetylmuramoyl-L-alanyl-D-gamma-glutamyl-meso-2-6-diaminopimelate → ADP + Phosphate + H+ + UDP-N-acetylmuramoyl-L-alanyl-D-glutamyl-6-carboxy-L-lysyl-D-alanyl- D-alanine in the cytosol. UDP-N-acetylmuramoyl-L-alanyl-D-glutamyl-meso-2,6-diaminoheptanedioate:D-alanyl-D-alanine ligase(ADP-forming) (EC 6.3.2.10, 6.3.2.15), no gene assigned. KEGG R04617.
- H2O + NADP + meso-2,6-Diaminopimelate ⇌ NADPH + NH3 + H+ + L-2-Amino-6-oxopimelate in the cytosol. meso-2,6-diaminoheptanedioate:NADP+ oxidoreductase (deaminating) (EC 1.4.1.16), encoded by CE_RS12385. KEGG R02755.
- H+ + meso-2,6-Diaminopimelate → CO2 + L-Lysine in the cytosol. meso-2,6-diaminoheptanedioate carboxy-lyase (L-lysine-forming) (EC 4.1.1.20), encoded by CE_RS07115 and CE_RS06420. KEGG R00451.
- NADPH + H+ + Dihydrodipicolinate → NADP + tetrahydrodipicolinate in the cytosol. 2,3,4,5-Tetrahydrodipicolinate:NADP+ oxidoreductase (EC 1.3.1.26), no gene assigned. KEGG R04199.

Genes: CE_RS09175, CE_RS10215, CE_RS12385, CE_RS07115, CE_RS06420, CE_RS05890, CE_RS05900, CE_RS05905

Subsystem: Lysine biosynthesis